Pathway: Degradation of aromatic compounds - Azotobacter vinelandii CA
KEGG pathway avl01220
Organism: Azotobacter vinelandii CA (Prokaryotes > Bacteria > other Gammaproteobacteria > Azotobacter)
Derived from the reference map by orthology, which does not show that the pathway is active here.
Class: Pathway map

Microorganisms are known to be capable of degrading diverse chemical substances including man-made chemicals in the environment that are mostly aromatic compounds. This diagram illustrates combination patterns of reaction modules for biodegradation of aromatic compounds, consisting of three main types of ring dihydroxylation modules, followed by meta- or ortho-cleavage modules, together with an optional preprocessing module for converting methyl group to carboxyl group on the aromatic ring.

Catechol meta-cleavage, catechol => acetyl-CoA / 4-methylcatechol => propanoyl-CoA (module M00569, complete in this genome):
(1) Catechol => 2-Hydroxymuconate semialdehyde. Catechol + Oxygen <=> 2-Hydroxymuconate semialdehyde (R00816, EC 1.13.11.2). Catalysed by catechol 2,3-dioxygenase: xylE (AvCA_08720), dmpB (AvCA_08800), lapB (AvCA_30770).
(2) 2-Hydroxymuconate semialdehyde => 2-Hydroxymuconate. 2-Hydroxymuconate semialdehyde + NAD+ + H2O <=> 2-Hydroxymuconate + NADH + H+ (R02762, EC 1.2.1.85). Catalysed by aminomuconate-semialdehyde/2-hydroxymuconate-6-semialdehyde dehydrogenase: xylG (AvCA_08730), lapC (AvCA_30620).
(3) 2-Hydroxymuconate <=> gamma-Oxalocrotonate (R03966, EC 5.3.2.6). Catalysed by 4-oxalocrotonate tautomerase: xylH (AvCA_08690), dmpI (AvCA_08790), lapI (AvCA_30590), AvCA_45080.
(4) gamma-Oxalocrotonate => 2-Hydroxy-2,4-pentadienoate. gamma-Oxalocrotonate <=> 2-Hydroxy-2,4-pentadienoate + CO2 (R02602, EC 4.1.1.77). Catalysed by 2-oxo-3-hexenedioate decarboxylase: xylI (AvCA_08680), lapH (AvCA_30600).
(5) 2-Hydroxy-2,4-pentadienoate => 4-Hydroxy-2-oxopentanoate. 2-Hydroxy-2,4-pentadienoate + H2O <=> 4-Hydroxy-2-oxopentanoate (R02601, EC 4.2.1.80). Catalysed by 2-keto-4-pentenoate hydratase: mhpD (AvCA_15110), AvCA_42150; 2-oxopent-4-enoate/cis-2-oxohex-4-enoate hydratase: xylJ (AvCA_08670), lapE (AvCA_30610).
(6) 4-Hydroxy-2-oxopentanoate => Pyruvate + Acetaldehyde. Acetaldehyde + Pyruvate <=> 4-Hydroxy-2-oxopentanoate (R00750, EC 4.1.3.39). Catalysed by 4-hydroxy 2-oxovalerate aldolase: xylK (AvCA_08740), mphE (AvCA_15130), AvCA_42120; 4-hydroxy-2-oxovalerate/4-hydroxy-2-oxohexanoate aldolase: lapG (AvCA_30570).
(7) Acetaldehyde => Acetyl-CoA. Acetaldehyde + CoA + NAD+ <=> Acetyl-CoA + NADH + H+ (R00228, EC 1.2.1.10). Catalysed by acetaldehyde dehydrogenase: xylQ (AvCA_08700), mhpF (AvCA_15120), AvCA_42130; acetaldehyde/propanal dehydrogenase: lapF (AvCA_30580).
(8) New starting compound: 4-Methylcatechol => 2-Hydroxy-5-methyl-cis,cis-muconic semialdehyde. 4-Methylcatechol + Oxygen <=> 2-Hydroxy-5-methyl-cis,cis-muconic semialdehyde (R05295, EC 1.13.11.2). Catalysed by catechol 2,3-dioxygenase: xylE, dmpB, lapB.
(9) 2-Hydroxy-5-methyl-cis,cis-muconic semialdehyde => 2-Hydroxy-5-methyl-cis,cis-muconate. 2-Hydroxy-5-methyl-cis,cis-muconic semialdehyde + NAD+ + H2O <=> 2-Hydroxy-5-methyl-cis,cis-muconate + NADH + H+ (R05353, EC 1.2.1.85). Catalysed by aminomuconate-semialdehyde/2-hydroxymuconate-6-semialdehyde dehydrogenase: xylG, lapC.
(10) 2-Hydroxy-5-methyl-cis,cis-muconate <=> 2-Oxo-5-methyl-cis-muconate (R05389, EC 5.3.2.6). Catalysed by 4-oxalocrotonate tautomerase: xylH, dmpI, lapI, AvCA_45080.
(11) 2-Oxo-5-methyl-cis-muconate => 2-Hydroxy-cis-hex-2,4-dienoate. 2-Oxo-5-methyl-cis-muconate <=> 2-Hydroxy-cis-hex-2,4-dienoate + CO2 (R05374, EC 4.1.1.77). Catalysed by 2-oxo-3-hexenedioate decarboxylase: xylI, lapH.
(12) 2-Hydroxy-cis-hex-2,4-dienoate => 4-Hydroxy-2-oxohexanoic acid. 2-Hydroxy-cis-hex-2,4-dienoate + H2O <=> 4-Hydroxy-2-oxohexanoic acid (R05864, EC 4.2.1.132). Catalysed by 2-oxopent-4-enoate/cis-2-oxohex-4-enoate hydratase: xylJ, lapE.
(13) 4-Hydroxy-2-oxohexanoic acid => Pyruvate + Propanal. Propanal + Pyruvate <=> 4-Hydroxy-2-oxohexanoic acid (R05298, EC 4.1.3.43). Catalysed by 4-hydroxy-2-oxovalerate/4-hydroxy-2-oxohexanoate aldolase: lapG.
(14) Propanal => Propanoyl-CoA. Propanal + NAD+ + CoA <=> Propanoyl-CoA + NADH + H+ (R09097, EC 1.2.1.87). Catalysed by acetaldehyde/propanal dehydrogenase: lapF.

Benzoate degradation, benzoate => catechol / methylbenzoate => methylcatechol (module M00551, complete in this genome):
(1) Benzoate => (1R,6S)-1,6-Dihydroxycyclohexa-2,4-diene-1-carboxylate. Benzoate + NADH + H+ + Oxygen <=> (1R,6S)-1,6-Dihydroxycyclohexa-2,4-diene-1-carboxylate + NAD+ (R05621, EC 1.14.12.10). Catalysed by benzoate/toluate 1,2-dioxygenase subunit alpha: benA (AvCA_08590); benzoate/toluate 1,2-dioxygenase subunit beta: benB (AvCA_08600); benzoate/toluate 1,2-dioxygenase reductase component: benC (AvCA_08610).
(2) (1R,6S)-1,6-Dihydroxycyclohexa-2,4-diene-1-carboxylate => Catechol. (1R,6S)-1,6-Dihydroxycyclohexa-2,4-diene-1-carboxylate + NAD+ <=> Catechol + NADH + CO2 + H+ (R00813, EC 1.3.1.25). Catalysed by dihydroxycyclohexadiene carboxylate dehydrogenase: benD (AvCA_08620).
(3) New starting compound: Toluate => cis-1,2-Dihydroxy-4-methylcyclohexa-3,5-diene-1-carboxylate. Toluate + Oxygen + NADH + H+ <=> cis-1,2-Dihydroxy-4-methylcyclohexa-3,5-diene-1-carboxylate + NAD+ (R05290, EC 1.14.12.-). Catalysed by benzoate/toluate 1,2-dioxygenase subunit alpha: benA; benzoate/toluate 1,2-dioxygenase subunit beta: benB; benzoate/toluate 1,2-dioxygenase reductase component: benC.
(4) cis-1,2-Dihydroxy-4-methylcyclohexa-3,5-diene-1-carboxylate => 4-Methylcatechol. cis-1,2-Dihydroxy-4-methylcyclohexa-3,5-diene-1-carboxylate + NAD+ <=> 4-Methylcatechol + CO2 + NADH + H+ (R05292, EC 1.3.1.67). Catalysed by dihydroxycyclohexadiene carboxylate dehydrogenase: benD.
(5) New starting compound: o-Toluate => 1,2-Dihydroxy-6-methylcyclohexa-3,5-dienecarboxylate. o-Toluate + Oxygen + NADH + H+ <=> 1,2-Dihydroxy-6-methylcyclohexa-3,5-dienecarboxylate + NAD+ (R05428, EC 1.14.12.-). Catalysed by benzoate/toluate 1,2-dioxygenase subunit alpha: benA; benzoate/toluate 1,2-dioxygenase subunit beta: benB; benzoate/toluate 1,2-dioxygenase reductase component: benC.
(6) 1,2-Dihydroxy-6-methylcyclohexa-3,5-dienecarboxylate => 2,3-Dihydroxytoluene. 1,2-Dihydroxy-6-methylcyclohexa-3,5-dienecarboxylate + NAD+ <=> 2,3-Dihydroxytoluene + NADH + CO2 + H+ (R05314, EC 1.3.1.68). Catalysed by dihydroxycyclohexadiene carboxylate dehydrogenase: benD.
(7) New starting compound: m-Methylbenzoate => 1,6-Dihydroxy-5-methylcyclohexa-2,4-dienecarboxylate. m-Methylbenzoate + NADH + Oxygen + H+ <=> 1,6-Dihydroxy-5-methylcyclohexa-2,4-dienecarboxylate + NAD+ (R05665, EC 1.14.12.-). Catalysed by benzoate/toluate 1,2-dioxygenase subunit alpha: benA; benzoate/toluate 1,2-dioxygenase subunit beta: benB; benzoate/toluate 1,2-dioxygenase reductase component: benC.
(8) 1,6-Dihydroxy-5-methylcyclohexa-2,4-dienecarboxylate => 2,3-Dihydroxytoluene. 1,6-Dihydroxy-5-methylcyclohexa-2,4-dienecarboxylate + NAD+ <=> 2,3-Dihydroxytoluene + CO2 + NADH + H+ (R05309, EC 1.3.1.-). Catalysed by dihydroxycyclohexadiene carboxylate dehydrogenase: benD.

Benzene degradation, benzene => catechol (module M00548, complete in this genome):
(1) Benzene => Phenol. Benzene + Oxygen + NADH + H+ <=> Phenol + NAD+ + H2O (R10042, EC 1.14.13.244). Catalysed by phenol/toluene 2-monooxygenase (NADH) P3/A3: dmpN (AvCA_08830), lapN (AvCA_30730); phenol/toluene 2-monooxygenase (NADH) P1/A1: dpmL (AvCA_08850), lapL (AvCA_30750); phenol/toluene 2-monooxygenase (NADH) P2/A2: dmpM (AvCA_08840), lapM (AvCA_30740); phenol/toluene 2-monooxygenase (NADH) P4/A4: dmpO (AvCA_08820), lapO (AvCA_30720); phenol/toluene 2-monooxygenase (NADH) P5/A5: dmpP (AvCA_08810), lapP (AvCA_30710); phenol/toluene 2-monooxygenase (NADH) P0/A0: dmpK (AvCA_08860), lapK (AvCA_30760).
(2) Phenol => Catechol. Phenol + Oxygen + NADH + H+ <=> Catechol + NAD+ + H2O (R10043, EC 1.14.13.244). Catalysed by phenol/toluene 2-monooxygenase (NADH) P3/A3: dmpN, lapN; phenol/toluene 2-monooxygenase (NADH) P1/A1: dpmL, lapL; phenol/toluene 2-monooxygenase (NADH) P2/A2: dmpM, lapM; phenol/toluene 2-monooxygenase (NADH) P4/A4: dmpO, lapO; phenol/toluene 2-monooxygenase (NADH) P5/A5: dmpP, lapP; phenol/toluene 2-monooxygenase (NADH) P0/A0: dmpK, lapK.

Trans-cinnamate degradation, trans-cinnamate => acetyl-CoA (module M00545, partly present):
(1) trans-Cinnamate => cis-3-(3-Carboxyethenyl)-3,5-cyclohexadiene-1,2-diol. Reaction R06783. No gene is listed for this step.
(2) cis-3-(3-Carboxyethenyl)-3,5-cyclohexadiene-1,2-diol => trans-2,3-Dihydroxycinnamate. Reaction R06785. No gene is listed for this step.
(3) From the substrate of step 1: trans-Cinnamate => trans-3-Hydroxycinnamate. Reaction R06781. No gene is listed for this step.
(4) trans-3-Hydroxycinnamate => trans-2,3-Dihydroxycinnamate. Reaction R06787. No gene is listed for this step.
(5) trans-2,3-Dihydroxycinnamate => 2-Hydroxy-6-ketononatrienedioate. trans-2,3-Dihydroxycinnamate + Oxygen <=> 2-Hydroxy-6-ketononatrienedioate (R06788, EC 1.13.11.16). Catalysed by 2,3-dihydroxyphenylpropionate 1,2-dioxygenase: mhpB (AvCA_15050).
(6) 2-Hydroxy-6-ketononatrienedioate => 2-Hydroxy-2,4-pentadienoate. 2-Hydroxy-6-ketononatrienedioate + H2O <=> 2-Hydroxy-2,4-pentadienoate + Fumarate (R06789, EC 3.7.1.14). Catalysed by 2-hydroxy-6-oxonona-2,4-dienedioate hydrolase: mphC (AvCA_15080).
(7) 2-Hydroxy-2,4-pentadienoate => 4-Hydroxy-2-oxopentanoate. Reaction R02601 (mhpD, AvCA_42150, xylJ, lapE), as in step 5 of module M00569.
(8) 4-Hydroxy-2-oxopentanoate => Acetaldehyde. Reaction R00750 (xylK, mphE, AvCA_42120, lapG), as in step 6 of module M00569.
(9) Acetaldehyde => Acetyl-CoA. Reaction R00228 (xylQ, mhpF, AvCA_42130, lapF), as in step 7 of module M00569.

Further reactions:
- 2-Oxo-2,3-dihydrofuran-5-acetate => 3-Oxoadipate. 2-Oxo-2,3-dihydrofuran-5-acetate + H2O <=> 3-Oxoadipate (R02991, EC 3.1.1.24). Catalysed by 3-oxoadipate enol-lactonase: pcaD (AvCA_38180).
- Succinate + 2-Hydroxy-2,4-pentadienoate => 2-Hydroxy-6-oxonona-2,4-diene-1,9-dioate. 2-Hydroxy-2,4-pentadienoate + Succinate <=> 2-Hydroxy-6-oxonona-2,4-diene-1,9-dioate + H2O (R02603, EC 3.7.1.14). Catalysed by 2-hydroxy-6-oxonona-2,4-dienedioate hydrolase: mphC.
- Toluate => cis-1,2-Dihydroxy-4-methylcyclohexa-3,5-diene-1-carboxylate. Toluate + Oxygen + NADPH + H+ <=> cis-1,2-Dihydroxy-4-methylcyclohexa-3,5-diene-1-carboxylate + NADP+ (R05291, EC 1.14.12.-). Catalysed by benzoate/toluate 1,2-dioxygenase subunit alpha: benA; benzoate/toluate 1,2-dioxygenase subunit beta: benB; benzoate/toluate 1,2-dioxygenase reductase component: benC.
- cis-1,2-Dihydroxy-4-methylcyclohexa-3,5-diene-1-carboxylate => 4-Methylcatechol. cis-1,2-Dihydroxy-4-methylcyclohexa-3,5-diene-1-carboxylate + NADP+ <=> 4-Methylcatechol + CO2 + NADPH + H+ (R05293, EC 1.3.1.67). Catalysed by dihydroxycyclohexadiene carboxylate dehydrogenase: benD.
- 3,4-Dihydroxybenzoate => 3-Carboxy-cis,cis-muconate. 3,4-Dihydroxybenzoate + Oxygen <=> 3-Carboxy-cis,cis-muconate (R01631, EC 1.13.11.3). Catalysed by protocatechuate 3,4-dioxygenase, alpha subunit: pcaG (AvCA_38250); protocatechuate 3,4-dioxygenase, beta subunit: pcaH (AvCA_38260).
- 3-Carboxy-cis,cis-muconate => 2-Carboxy-2,5-dihydro-5-oxofuran-2-acetate. 2-Carboxy-2,5-dihydro-5-oxofuran-2-acetate <=> 3-Carboxy-cis,cis-muconate (R03307, EC 5.5.1.2). Catalysed by 3-carboxy-cis,cis-muconate cycloisomerase: AvCA_21250, pcaB (AvCA_38190).
- 2-Carboxy-2,5-dihydro-5-oxofuran-2-acetate => 2-Oxo-2,3-dihydrofuran-5-acetate. 2-Carboxy-2,5-dihydro-5-oxofuran-2-acetate <=> 2-Oxo-2,3-dihydrofuran-5-acetate + CO2 (R03470, EC 4.1.1.44). Catalysed by 4-carboxymuconolactone decarboxylase: AvCA_02340, AvCA_32360, pcaC (AvCA_38170), AvCA_41770.
- 4-Hydroxybenzoate => 3,4-Dihydroxybenzoate. 4-Hydroxybenzoate + Oxygen + NADPH + H+ <=> 3,4-Dihydroxybenzoate + NADP+ + H2O (R01298, EC 1.14.13.2). Catalysed by p-hydroxybenzoate 3-monooxygenase: pobA (AvCA_14390).
- Benzoate => (1R,6S)-1,6-Dihydroxycyclohexa-2,4-diene-1-carboxylate. Benzoate + NADPH + H+ + Oxygen <=> (1R,6S)-1,6-Dihydroxycyclohexa-2,4-diene-1-carboxylate + NADP+ (R05622, EC 1.14.12.10). Catalysed by benzoate/toluate 1,2-dioxygenase subunit alpha: benA; benzoate/toluate 1,2-dioxygenase subunit beta: benB; benzoate/toluate 1,2-dioxygenase reductase component: benC.
- 2,3-Dihydroxytoluene => 2-Hydroxy-6-keto-2,4-heptadienoate. 2,3-Dihydroxytoluene + Oxygen <=> 2-Hydroxy-6-keto-2,4-heptadienoate (R04089, EC 1.13.11.2). Catalysed by catechol 2,3-dioxygenase: xylE, dmpB, lapB.
- Toluene => o-Cresol. Toluene + Oxygen + NADH + H+ <=> o-Cresol + NAD+ + H2O (R03560, EC 1.14.13.243). Catalysed by phenol/toluene 2-monooxygenase (NADH) P3/A3: dmpN, lapN; phenol/toluene 2-monooxygenase (NADH) P1/A1: dpmL, lapL; phenol/toluene 2-monooxygenase (NADH) P2/A2: dmpM, lapM; phenol/toluene 2-monooxygenase (NADH) P4/A4: dmpO, lapO; phenol/toluene 2-monooxygenase (NADH) P5/A5: dmpP, lapP; phenol/toluene 2-monooxygenase (NADH) P0/A0: dmpK, lapK.
- o-Cresol => 2,3-Dihydroxytoluene. o-Cresol + Oxygen + NADH + H+ <=> 2,3-Dihydroxytoluene + NAD+ + H2O (R03608, EC 1.14.13.243). Catalysed by phenol/toluene 2-monooxygenase (NADH) P3/A3: dmpN, lapN; phenol/toluene 2-monooxygenase (NADH) P1/A1: dpmL, lapL; phenol/toluene 2-monooxygenase (NADH) P2/A2: dmpM, lapM; phenol/toluene 2-monooxygenase (NADH) P4/A4: dmpO, lapO; phenol/toluene 2-monooxygenase (NADH) P5/A5: dmpP, lapP; phenol/toluene 2-monooxygenase (NADH) P0/A0: dmpK, lapK.
- Phenol => 4-Hydroxybenzoate. 4-Hydroxybenzoate <=> Phenol + CO2 (R01238, EC 4.1.1.61). Catalysed by flavin prenyltransferase: ubiX (AvCA_08040).
- 3-Vinylcatechol => 2-Hydroxy-6-oxoocta-2,4,7-trienoate. 3-Vinylcatechol + Oxygen <=> 2-Hydroxy-6-oxoocta-2,4,7-trienoate (R05404, EC 1.13.11.2). Catalysed by catechol 2,3-dioxygenase: xylE, dmpB, lapB.
- Ethylbenzene => cis-1,2-Dihydro-3-ethylcatechol. Ethylbenzene + Oxygen + NADH + H+ <=> cis-1,2-Dihydro-3-ethylcatechol + NAD+ (R05440, EC 1.14.12.-). Catalysed by ethylbenzene dioxygenase subunit alpha: AvCA_42190; ethylbenzene dioxygenase subunit beta: AvCA_42180; ethylbenzene dioxygenase ferredoxin component: AvCA_42200.
- 3-(2,3-Dihydroxyphenyl)propanoate => 2-Hydroxy-6-oxonona-2,4-diene-1,9-dioate. 3-(2,3-Dihydroxyphenyl)propanoate + Oxygen <=> 2-Hydroxy-6-oxonona-2,4-diene-1,9-dioate (R04376, EC 1.13.11.16). Catalysed by 2,3-dihydroxyphenylpropionate 1,2-dioxygenase: mhpB.
- 1-Hydroxymethylnaphthalene => 1-Naphthaldehyde. 1-Hydroxymethylnaphthalene + NAD+ <=> 1-Naphthaldehyde + NADH + H+ (R06917, EC 1.1.1.1). Catalysed by S-(hydroxymethyl)glutathione dehydrogenase / alcohol dehydrogenase: AvCA_38750; alcohol dehydrogenase, propanol-preferring: AvCA_00880, AvCA_07960; alcohol dehydrogenase: AvCA_07980.
- (2-Naphthyl)methanol => 2-Naphthaldehyde. (2-Naphthyl)methanol + NAD+ <=> 2-Naphthaldehyde + NADH + H+ (R06927, EC 1.1.1.1). Catalysed by S-(hydroxymethyl)glutathione dehydrogenase / alcohol dehydrogenase: AvCA_38750; alcohol dehydrogenase, propanol-preferring: AvCA_00880, AvCA_07960; alcohol dehydrogenase: AvCA_07980.
- 2-Fluorobenzoate => 6-Fluorocyclohexadiene-cis,cis-1,2-diol-1-carboxylate. 2-Fluorobenzoate + NADH + H+ + Oxygen <=> 6-Fluorocyclohexadiene-cis,cis-1,2-diol-1-carboxylate + NAD+ (R08101, EC 1.14.12.10). Catalysed by benzoate/toluate 1,2-dioxygenase subunit alpha: benA; benzoate/toluate 1,2-dioxygenase subunit beta: benB; benzoate/toluate 1,2-dioxygenase reductase component: benC.
- 3-Fluorobenzoate => 5-Fluorocyclohexadiene-cis,cis-1,2-diol-1-carboxylate. 3-Fluorobenzoate + NADH + H+ + Oxygen <=> 5-Fluorocyclohexadiene-cis,cis-1,2-diol-1-carboxylate + NAD+ (R08109, EC 1.14.12.10). Catalysed by benzoate/toluate 1,2-dioxygenase subunit alpha: benA; benzoate/toluate 1,2-dioxygenase subunit beta: benB; benzoate/toluate 1,2-dioxygenase reductase component: benC.
- 5-Fluorocyclohexadiene-cis,cis-1,2-diol-1-carboxylate => 4-Fluorocatechol. 5-Fluorocyclohexadiene-cis,cis-1,2-diol-1-carboxylate + NAD+ <=> 4-Fluorocatechol + NADH + CO2 + H+ (R08112, EC 1.3.1.25). Catalysed by dihydroxycyclohexadiene carboxylate dehydrogenase: benD.
- 4-Fluorobenzoate => 4-Fluorocyclohexadiene-cis,cis-1,2-diol-1-carboxylate. 4-Fluorobenzoate + NADH + H+ + Oxygen <=> 4-Fluorocyclohexadiene-cis,cis-1,2-diol-1-carboxylate + NAD+ (R08110, EC 1.14.12.10). Catalysed by benzoate/toluate 1,2-dioxygenase subunit alpha: benA; benzoate/toluate 1,2-dioxygenase subunit beta: benB; benzoate/toluate 1,2-dioxygenase reductase component: benC.
- 4-Fluorocyclohexadiene-cis,cis-1,2-diol-1-carboxylate => 4-Fluorocatechol. 4-Fluorocyclohexadiene-cis,cis-1,2-diol-1-carboxylate + NAD+ <=> 4-Fluorocatechol + NADH + CO2 + H+ (R08113, EC 1.3.1.25). Catalysed by dihydroxycyclohexadiene carboxylate dehydrogenase: benD.

Modules complete in this genome:
- Benzene degradation, benzene => catechol (M00548)
- Benzoate degradation, benzoate => catechol / methylbenzoate => methylcatechol (M00551)
- Catechol meta-cleavage, catechol => acetyl-CoA / 4-methylcatechol => propanoyl-CoA (M00569)
